One subsystem of Path2Models BMID000000140379, a genome-scale metabolic model of Bacillus subtilis (strain BSn5): 1 reaction and 1 gene.
The model assigns no subsystems; reactions are grouped by the KEGG pathway of their KEGG reaction, so a group may be only a fragment of its pathway. Arrows are two-way because the pipeline did not curate directions.

reaction | equation | compartment | EC | gene rule | PMID
R08034 | 2,4-Diamino-6-nitrotoluene ⇌ 2,4-Diamino-6-hydroxylaminotoluene | intracellular | 1.12.7.2, 1.12.99.6, 1.2.7.1, 1.2.7.4, 1.2.99.2, 2.1.1.245 | BSn5_07130 | -

Subsystem: Nitrotoluene degradation